modelSCE_Insulin (edkerk/pcSecYeastSpecies): Reactions with no subsystem (part 25 of 132)
Organism: Saccharomyces cerevisiae S288C
21258 reactions and 874 genes.

4388. r_0438_4_complex_formation
   YJR048W_folding [mitochondrion] + Q0045_folding [mitochondrion] + Q0250_folding [mitochondrion] + Q0275_folding [mitochondrion] + YDL067C_folding [mitochondrion] + YGL187C_folding [mitochondrion] + YGL191W_folding [mitochondrion] + YHR051W_folding [mitochondrion] + YLR038C_folding [mitochondrion] + 2 YLR395C_folding [mitochondrion] + YMR256C_folding [mitochondrion] + YNL052W_folding [mitochondrion] → r_0438_4_complex [cytoplasm]

4389. r_0438_5_complex_formation
   Q0045_folding [mitochondrion] + Q0250_folding [mitochondrion] + Q0275_folding [mitochondrion] + YDL067C_folding [mitochondrion] + YHR116W_folding [cytoplasm] + YDR231C_folding [mitochondrion] + YGR062C_folding [mitochondrion] + YJL003W_folding [mitochondrion] + YPL132W_folding [mitochondrion] + YLL018C_A_folding [cytoplasm] → r_0438_5_complex [cytoplasm]

4390. Q0045 Misfolding (Q0045_misfold_m)
   Q0045_folding → Q0045_misfolding  (mitochondrion)

4391. Q0045 Misfolding (Q0045_degradation_misfolding_m)
   Q0045_misfolding → Q0045_subunit  (mitochondrion)

4392. Q0080 folding into m (Q0080_folding_m)
   Q0080_peptide → Q0080_folding  (mitochondrion)

4393. r_0226_1_complex_formation
   Q0080_folding [mitochondrion] + Q0085_folding [mitochondrion] + 10 Q0130_folding [mitochondrion] + 3 YBL099W_folding [mitochondrion] + YBR039W_folding [mitochondrion] + YDL004W_folding [mitochondrion] + YDR298C_folding [mitochondrion] + YDR377W_folding [mitochondrion] + 3 YJR121W_folding [mitochondrion] + YKL016C_folding [mitochondrion] + YLR295C_folding [mitochondrion] + YML081C_A_folding [mitochondrion] + YPL078C_folding [mitochondrion] + YPL271W_folding [mitochondrion] + YDR322C_A_folding [mitochondrion] → r_0226_1_complex [cytoplasm]

4394. r_0226_2_complex_formation
   Q0080_folding [mitochondrion] + Q0085_folding [mitochondrion] + 10 Q0130_folding [mitochondrion] + 3 YBL099W_folding [mitochondrion] + YBR039W_folding [mitochondrion] + YDL004W_folding [mitochondrion] + YDR298C_folding [mitochondrion] + YDR377W_folding [mitochondrion] + 3 YJR121W_folding [mitochondrion] + YKL016C_folding [mitochondrion] + YLR295C_folding [mitochondrion] + YML081C_A_folding [mitochondrion] + YPL078C_folding [mitochondrion] + YPL271W_folding [mitochondrion] + YPR020W_folding [mitochondrion] → r_0226_2_complex [cytoplasm]

4395. r_0226_3_complex_formation
   Q0080_folding [mitochondrion] + Q0085_folding [mitochondrion] + 10 Q0130_folding [mitochondrion] + 3 YBL099W_folding [mitochondrion] + YBR039W_folding [mitochondrion] + YDL004W_folding [mitochondrion] + YDR298C_folding [mitochondrion] + YDR377W_folding [mitochondrion] + 3 YJR121W_folding [mitochondrion] + YKL016C_folding [mitochondrion] + YLR295C_folding [mitochondrion] + YML081C_A_folding [mitochondrion] + YPL078C_folding [mitochondrion] + YPL271W_folding [mitochondrion] + YDR322C_A_folding [mitochondrion] + 2 YOL077W_A_folding [mitochondrion] + YCL005W_A_folding [vacuolar membrane] + YJL180C_folding [mitochondrion] + YLR393W_folding [mitochondrion] + YNL315C_folding [mitochondrion] → r_0226_3_complex [cytoplasm]

4396. Q0080 Misfolding (Q0080_misfold_m)
   Q0080_folding → Q0080_misfolding  (mitochondrion)

4397. Q0080 Misfolding (Q0080_degradation_misfolding_m)
   Q0080_misfolding → Q0080_subunit  (mitochondrion)

4398. Q0085 folding into m (Q0085_folding_m)
   Q0085_peptide → Q0085_folding  (mitochondrion)

4399. Q0085 Misfolding (Q0085_misfold_m)
   Q0085_folding → Q0085_misfolding  (mitochondrion)

4400. Q0085 Misfolding (Q0085_degradation_misfolding_m)
   Q0085_misfolding → Q0085_subunit  (mitochondrion)

4401. Q0105 folding into m (Q0105_folding_m)
   Q0105_peptide → Q0105_folding  (mitochondrion)

4402. r_0439_1_complex_formation
   YEL039C_folding [mitochondrion] + Q0105_folding [mitochondrion] + YBL045C_folding [mitochondrion] + YDR529C_folding [mitochondrion] + YEL024W_folding [mitochondrion] + YFR033C_folding [mitochondrion] + YGR183C_folding [mitochondrion] + YHR001W_A_folding [mitochondrion] + YJL166W_folding [mitochondrion] + YOR065W_folding [mitochondrion] + YPR191W_folding [mitochondrion] → r_0439_1_complex [cytoplasm]

4403. r_0439_2_complex_formation
   YJR048W_folding [mitochondrion] + Q0105_folding [mitochondrion] + YBL045C_folding [mitochondrion] + YDR529C_folding [mitochondrion] + YEL024W_folding [mitochondrion] + YFR033C_folding [mitochondrion] + YGR183C_folding [mitochondrion] + YHR001W_A_folding [mitochondrion] + YJL166W_folding [mitochondrion] + YOR065W_folding [mitochondrion] + YPR191W_folding [mitochondrion] → r_0439_2_complex [cytoplasm]

4404. Q0105 Misfolding (Q0105_misfold_m)
   Q0105_folding → Q0105_misfolding  (mitochondrion)

4405. Q0105 Misfolding (Q0105_degradation_misfolding_m)
   Q0105_misfolding → Q0105_subunit  (mitochondrion)

4406. Q0130 folding into m (Q0130_folding_m)
   Q0130_peptide → Q0130_folding  (mitochondrion)

4407. Q0130 Misfolding (Q0130_misfold_m)
   Q0130_folding → Q0130_misfolding  (mitochondrion)

4408. Q0130 Misfolding (Q0130_degradation_misfolding_m)
   Q0130_misfolding → Q0130_subunit  (mitochondrion)

4409. Q0250 folding into m (Q0250_folding_m)
   Q0250_peptide → Q0250_folding  (mitochondrion)

4410. Q0250 Misfolding (Q0250_misfold_m)
   Q0250_folding → Q0250_misfolding  (mitochondrion)

4411. Q0250 Misfolding (Q0250_degradation_misfolding_m)
   Q0250_misfolding → Q0250_subunit  (mitochondrion)

4412. Q0275 folding into m (Q0275_folding_m)
   Q0275_peptide → Q0275_folding  (mitochondrion)

4413. Q0275 Misfolding (Q0275_misfold_m)
   Q0275_folding → Q0275_misfolding  (mitochondrion)

4414. Q0275 Misfolding (Q0275_degradation_misfolding_m)
   Q0275_misfolding → Q0275_subunit  (mitochondrion)

4415. YAL022C ERAD misfold sec Kar2p complex (YAL022C_misfold_ERAD_sec_Kar2p_complex)
   13 H2O + 13 ATP + YAL022C → 13 H+ + 13 phosphate + 13 ADP + YAL022C_misf  (endoplasmic reticulum)

4416. YAL022C_ERAD2B
   YAL022C_misf → YAL022C_misf_G1  (endoplasmic reticulum)

4417. YAL022C_ER no real function3 (YAL022C_ERAD3B)
   YAL022C_misf_G1 → YAL022C_misf_G2  (endoplasmic reticulum)

4418. YAL022C_ER no real function4 (YAL022C_ERAD4B)
   YAL022C_misf_G2 → YAL022C_misf_G3  (endoplasmic reticulum)

4419. YAL022C_GPImisfoldII (YAL022C_ERAD5B)
   YAL022C_misf_G3 → YAL022C_misf_G4  (endoplasmic reticulum)

4420. YAL022C_Survaliancecplx formation of misfoled protein_Yos9p_Hrd3p_Hrd1p_Usa1p_Der1p (YAL022C_ERADL_sec_Cue1p_Ubc6p_Ubc7p_Yos9p_Hrd1p_Hrd3p_Der1p_Usa1p_complex)
   YAL022C_misf_G4 → YAL022C_misf_G5  (endoplasmic reticulum)

4421. YAL022C_cycle_accumulation
   YAL022C_misf → YAL022C_misf2  (endoplasmic reticulum)

4422. YAL022C cycle accumulation sec acc kar2p complex (YAL022C_cycle_accumulation_sec_acc_Kar2p_complex)
   130 H2O + 130 ATP + YAL022C_misf2 → 130 H+ + 130 phosphate + 130 ADP + YAL022C_misfolding_acc  (endoplasmic reticulum)

4423. YAL022C ERAD sec Dsk2p Rad23p Uba1p complex (YAL022C_ERAD7C_sec_Dsk2p_Rad23p_Uba1p_complex)
   YAL022C_misf_G6 → YAL022C_misfolding  (cytoplasm)

4424. YAL022C_degradation_misfolding_c
   YAL022C_misfolding → YAL022C_subunit  (cytoplasm)

4425. r_YAL022C_subunit_degradation
   672 H2O + 672 ATP + YAL022C_subunit → 672 H+ + 672 phosphate + 32 L-glutamate + 20 L-methionine + 26 L-alanine + 12 L-glutamine + 672 ADP + 25 L-aspartate + 29 L-glycine + 18 L-arginine + 23 L-asparagine + 48 L-serine + 4 L-cysteine + 9 L-histidine + 44 L-isoleucine + 16 L-proline + 36 L-threonine + 8 L-tryptophan + 15 L-tyrosine + 51 L-leucine + 20 L-lysine + 40 L-phenylalanine + 42 L-valine  (cytoplasm)

4426. YAL022C_COPII_TransM_ERGL1B_sec_Sec12p_Sar1p_Sec23p_Sec24p_Bet1p_Bos1p_complex Pre budding complex forming for soluble proteins (YAL022C_COPII_TransM_ERGL1B_sec_Sec12p_Sar1p_Sec23p_Sec24p_Bet1p_Bos1p_complex)
   H2O + GTP + YAL022C → H+ + phosphate + GDP + YAL022C_COP_coated  (endoplasmic reticulum)

4427. YAL022C Mature (YAL022C_Mature)
   YAL022C → YAL022C_mature  (Golgi)

4428. YAL023C_degradation_misfolding_c
   YAL023C_misfolding → YAL023C_subunit  (cytoplasm)

4429. r_YAL023C_subunit_degradation
   986 H2O + 986 ATP + YAL023C_subunit → 986 H+ + 986 phosphate + 30 L-glutamate + 25 L-methionine + 45 L-alanine + 22 L-glutamine + 986 ADP + 36 L-aspartate + 50 L-glycine + 33 L-arginine + 37 L-asparagine + 67 L-serine + 11 L-cysteine + 21 L-histidine + 39 L-isoleucine + 35 L-proline + 37 L-threonine + 27 L-tryptophan + 34 L-tyrosine + 79 L-leucine + 34 L-lysine + 51 L-phenylalanine + 47 L-valine  (cytoplasm)

4430. YAL023C M8 GLNG Golgi N linked glycosylation I sec Och1p complex (YAL023C_GLNG_Golgi_N_linked_glycosylation_I_sec_Och1p_complex)
   3 GDP-alpha-D-mannose + YAL023C_M8 → 3 GDP + YAL023C_M8_GNG_G1  (Golgi)

4431. YAL023C M8 GLNG Golgi N linked glycosylation II sec MPOLI complex (YAL023C_GLNG_Golgi_N_linked_glycosylation_II_sec_MPOLI_complex)
   27 GDP-alpha-D-mannose + YAL023C_M8_GNG_G1 → 27 GDP + YAL023C_M8_GNG_G2  (Golgi)

4432. YAL023C M8 GLNG Golgi N linked glycosylation III sec MPoLII complex (YAL023C_GLNG_Golgi_N_linked_glycosylation_III_sec_MPoLII_complex)
   90 GDP-alpha-D-mannose + YAL023C_M8_GNG_G2 → 90 GDP + YAL023C_M8_GNG_G3  (Golgi)

4433. YAL023C M8 GLNG Golgi N linked glycosylation II sec Mnn1p Mnn2p Mnn5p complex (YAL023C_GLNG_Golgi_N_linked_glycosylation_II_sec_Mnn1p_Mnn2p_Mnn5p_complex)
   3 GDP-alpha-D-mannose + YAL023C_M8_GNG_G3 → 3 GDP + YAL023C_M8_GNG_G4  (Golgi)

4434. YAL023C_M8_GNG_G4 Mature (YAL023C_Mature)
   YAL023C_M8_GNG_G4 → YAL023C_M8_GNG_G4_mature  (Golgi)

4435. YAL026C ERAD misfold sec Kar2p complex (YAL026C_misfold_ERAD_sec_Kar2p_complex)
   34 H2O + 34 ATP + YAL026C → 34 H+ + 34 phosphate + 34 ADP + YAL026C_misf  (endoplasmic reticulum)

4436. YAL026C_ERAD2B
   YAL026C_misf → YAL026C_misf_G1  (endoplasmic reticulum)

4437. YAL026C_ER no real function3 (YAL026C_ERAD3B)
   YAL026C_misf_G1 → YAL026C_misf_G2  (endoplasmic reticulum)

4438. YAL026C_ER no real function4 (YAL026C_ERAD4B)
   YAL026C_misf_G2 → YAL026C_misf_G3  (endoplasmic reticulum)

4439. YAL026C_GPImisfoldII (YAL026C_ERAD5B)
   YAL026C_misf_G3 → YAL026C_misf_G4  (endoplasmic reticulum)

4440. YAL026C_Survaliancecplx formation of misfoled protein_Yos9p_Hrd3p_Hrd1p_Usa1p_Der1p (YAL026C_ERADL_sec_Cue1p_Ubc6p_Ubc7p_Yos9p_Hrd1p_Hrd3p_Der1p_Usa1p_complex)
   YAL026C_misf_G4 → YAL026C_misf_G5  (endoplasmic reticulum)

4441. YAL026C_cycle_accumulation
   YAL026C_misf → YAL026C_misf2  (endoplasmic reticulum)

4442. YAL026C cycle accumulation sec acc kar2p complex (YAL026C_cycle_accumulation_sec_acc_Kar2p_complex)
   340 H2O + 340 ATP + YAL026C_misf2 → 340 H+ + 340 phosphate + 340 ADP + YAL026C_misfolding_acc  (endoplasmic reticulum)

4443. YAL026C ERAD sec Dsk2p Rad23p Uba1p complex (YAL026C_ERAD7C_sec_Dsk2p_Rad23p_Uba1p_complex)
   YAL026C_misf_G6 → YAL026C_misfolding  (cytoplasm)

4444. YAL026C_degradation_misfolding_c
   YAL026C_misfolding → YAL026C_subunit  (cytoplasm)

4445. r_YAL026C_subunit_degradation
   1761 H2O + 1761 ATP + YAL026C_subunit → 1761 H+ + 1761 phosphate + 89 L-glutamate + 29 L-methionine + 87 L-alanine + 47 L-glutamine + 1761 ADP + 85 L-aspartate + 76 L-glycine + 58 L-arginine + 82 L-asparagine + 97 L-serine + 13 L-cysteine + 27 L-histidine + 109 L-isoleucine + 45 L-proline + 84 L-threonine + 18 L-tryptophan + 52 L-tyrosine + 126 L-leucine + 78 L-lysine + 79 L-phenylalanine + 75 L-valine  (cytoplasm)

4446. YAL026C_COPII_TransM_ERGL1B_sec_Sec12p_Sar1p_Sec23p_Sec24p_Bet1p_Bos1p_complex Pre budding complex forming for soluble proteins (YAL026C_COPII_TransM_ERGL1B_sec_Sec12p_Sar1p_Sec23p_Sec24p_Bet1p_Bos1p_complex)
   H2O + GTP + YAL026C → H+ + phosphate + GDP + YAL026C_COP_coated  (endoplasmic reticulum)

4447. YAL026C Mature (YAL026C_Mature)
   YAL026C → YAL026C_mature  (Golgi)

4448. YAL026C mature transportFromGolgiToOthercompartment (YAL026C_transportFromGolgiToOthercompartment)
   YAL026C_mature → YAL026C_folding  (Golgi)

4449. YAL039C folding into m (YAL039C_folding_m)
   YAL039C_peptide → YAL039C_folding  (mitochondrion)

4450. YAL039C Misfolding (YAL039C_misfold_m)
   YAL039C_folding → YAL039C_misfolding  (mitochondrion)

4451. YAL039C Misfolding (YAL039C_degradation_misfolding_m)
   YAL039C_misfolding → YAL039C_subunit  (mitochondrion)

4452. YAL044C folding into m (YAL044C_folding_m)
   YAL044C_peptide → YAL044C_folding  (mitochondrion)

4453. YAL044C Misfolding (YAL044C_misfold_m)
   YAL044C_folding → YAL044C_misfolding  (mitochondrion)

4454. YAL044C Misfolding (YAL044C_degradation_misfolding_m)
   YAL044C_misfolding → YAL044C_subunit  (mitochondrion)

4455. YAL053W_degradation_misfolding_c
   YAL053W_misfolding → YAL053W_subunit  (cytoplasm)

4456. r_YAL053W_subunit_degradation
   989 H2O + 989 ATP + YAL053W_subunit → 989 H+ + 989 phosphate + 23 L-glutamate + 15 L-methionine + 61 L-alanine + 30 L-glutamine + 989 ADP + 36 L-aspartate + 29 L-glycine + 26 L-arginine + 57 L-asparagine + 71 L-serine + 7 L-cysteine + 5 L-histidine + 50 L-isoleucine + 26 L-proline + 53 L-threonine + 9 L-tryptophan + 27 L-tyrosine + 81 L-leucine + 35 L-lysine + 59 L-phenylalanine + 62 L-valine  (cytoplasm)

4457. YAL053W M8 GLNG Golgi N linked glycosylation I sec Och1p complex (YAL053W_GLNG_Golgi_N_linked_glycosylation_I_sec_Och1p_complex)
   5 GDP-alpha-D-mannose + YAL053W_M8 → 5 GDP + YAL053W_M8_GNG_G1  (Golgi)

4458. YAL053W M8 GLNG Golgi N linked glycosylation II sec MPOLI complex (YAL053W_GLNG_Golgi_N_linked_glycosylation_II_sec_MPOLI_complex)
   45 GDP-alpha-D-mannose + YAL053W_M8_GNG_G1 → 45 GDP + YAL053W_M8_GNG_G2  (Golgi)

4459. YAL053W M8 GLNG Golgi N linked glycosylation III sec MPoLII complex (YAL053W_GLNG_Golgi_N_linked_glycosylation_III_sec_MPoLII_complex)
   150 GDP-alpha-D-mannose + YAL053W_M8_GNG_G2 → 150 GDP + YAL053W_M8_GNG_G3  (Golgi)

4460. YAL053W M8 GLNG Golgi N linked glycosylation II sec Mnn1p Mnn2p Mnn5p complex (YAL053W_GLNG_Golgi_N_linked_glycosylation_II_sec_Mnn1p_Mnn2p_Mnn5p_complex)
   5 GDP-alpha-D-mannose + YAL053W_M8_GNG_G3 → 5 GDP + YAL053W_M8_GNG_G4  (Golgi)

4461. YAL053W_M8_GNG_G4 Mature (YAL053W_Mature)
   YAL053W_M8_GNG_G4 → YAL053W_M8_GNG_G4_mature  (Golgi)

4462. YAL062W folding into n (YAL062W_folding_n)
   YAL062W_peptide → YAL062W_folding  (nucleus)

4463. YAL062W Misfolding (YAL062W_misfold_n)
   YAL062W_folding → YAL062W_misfolding  (nucleus)

4464. YAL062W Misfolding (YAL062W_degradation_misfolding_n)
   YAL062W_misfolding → YAL062W_subunit  (nucleus)

4465. YAR015W folding into n (YAR015W_folding_n)
   YAR015W_peptide → YAR015W_folding  (nucleus)

4466. YAR015W Misfolding (YAR015W_misfold_n)
   YAR015W_folding → YAR015W_misfolding  (nucleus)

4467. YAR015W Misfolding (YAR015W_degradation_misfolding_n)
   YAR015W_misfolding → YAR015W_subunit  (nucleus)

4468. YAR035W folding into m (YAR035W_folding_m)
   YAR035W_peptide → YAR035W_folding  (mitochondrion)

4469. YAR035W Misfolding (YAR035W_misfold_m)
   YAR035W_folding → YAR035W_misfolding  (mitochondrion)

4470. YAR035W Misfolding (YAR035W_degradation_misfolding_m)
   YAR035W_misfolding → YAR035W_subunit  (mitochondrion)

4471. YAR071W_degradation_misfolding_c
   YAR071W_misfolding → YAR071W_subunit  (cytoplasm)

4472. r_YAR071W_subunit_degradation
   585 H2O + 585 ATP + YAR071W_subunit → 585 H+ + 585 phosphate + 24 L-glutamate + 8 L-methionine + 25 L-alanine + 15 L-glutamine + 585 ADP + 34 L-aspartate + 29 L-glycine + 15 L-arginine + 32 L-asparagine + 36 L-serine + 9 L-cysteine + 9 L-histidine + 22 L-isoleucine + 13 L-proline + 37 L-threonine + 7 L-tryptophan + 27 L-tyrosine + 32 L-leucine + 25 L-lysine + 26 L-phenylalanine + 26 L-valine  (cytoplasm)

4473. YAR071W M8 GLNG Golgi N linked glycosylation I sec Och1p complex (YAR071W_GLNG_Golgi_N_linked_glycosylation_I_sec_Och1p_complex)
   10 GDP-alpha-D-mannose + YAR071W_M8 → 10 GDP + YAR071W_M8_GNG_G1  (Golgi)

4474. YAR071W M8 GLNG Golgi N linked glycosylation II sec MPOLI complex (YAR071W_GLNG_Golgi_N_linked_glycosylation_II_sec_MPOLI_complex)
   90 GDP-alpha-D-mannose + YAR071W_M8_GNG_G1 → 90 GDP + YAR071W_M8_GNG_G2  (Golgi)

4475. YAR071W M8 GLNG Golgi N linked glycosylation III sec MPoLII complex (YAR071W_GLNG_Golgi_N_linked_glycosylation_III_sec_MPoLII_complex)
   300 GDP-alpha-D-mannose + YAR071W_M8_GNG_G2 → 300 GDP + YAR071W_M8_GNG_G3  (Golgi)

4476. YAR071W M8 GLNG Golgi N linked glycosylation II sec Mnn1p Mnn2p Mnn5p complex (YAR071W_GLNG_Golgi_N_linked_glycosylation_II_sec_Mnn1p_Mnn2p_Mnn5p_complex)
   10 GDP-alpha-D-mannose + YAR071W_M8_GNG_G3 → 10 GDP + YAR071W_M8_GNG_G4  (Golgi)

4477. YAR071W_M8_GNG_G4 Mature (YAR071W_Mature)
   YAR071W_M8_GNG_G4 → YAR071W_M8_GNG_G4_mature  (Golgi)

4478. YBL011W ERAD misfold sec Kar2p complex (YBL011W_misfold_ERAD_sec_Kar2p_complex)
   19 H2O + 19 ATP + YBL011W → 19 H+ + 19 phosphate + 19 ADP + YBL011W_misf  (endoplasmic reticulum)

4479. YBL011W_ERAD2B
   YBL011W_misf → YBL011W_misf_G1  (endoplasmic reticulum)

4480. YBL011W_ER no real function3 (YBL011W_ERAD3B)
   YBL011W_misf_G1 → YBL011W_misf_G2  (endoplasmic reticulum)

4481. YBL011W_ER no real function4 (YBL011W_ERAD4B)
   YBL011W_misf_G2 → YBL011W_misf_G3  (endoplasmic reticulum)

4482. YBL011W_GPImisfoldII (YBL011W_ERAD5B)
   YBL011W_misf_G3 → YBL011W_misf_G4  (endoplasmic reticulum)

4483. YBL011W sec Cue1p Ubc6p Ubc7p Hrd1p Hrd3p Der1p complex (YBL011W_ERADM_sec_Cue1p_Ubc6p_Ubc7p_Hrd1p_Hrd3p_Der1p_complex)
   YBL011W_misf_G4 → YBL011W_misf_G5  (endoplasmic reticulum)

4484. YBL011W_ERADM2_sec_Cue1p_Ubc6p_Ubc7p_Doa10p_complex
   YBL011W_misf_G4 → YBL011W_misf_G5  (endoplasmic reticulum)

4485. YBL011W_cycle_accumulation
   YBL011W_misf → YBL011W_misf2  (endoplasmic reticulum)

4486. YBL011W cycle accumulation sec acc kar2p complex (YBL011W_cycle_accumulation_sec_acc_Kar2p_complex)
   190 H2O + 190 ATP + YBL011W_misf2 → 190 H+ + 190 phosphate + 190 ADP + YBL011W_misfolding_acc  (endoplasmic reticulum)

4487. YBL011W ERAD sec Dsk2p Rad23p Uba1p complex (YBL011W_ERAD7C_sec_Dsk2p_Rad23p_Uba1p_complex)
   YBL011W_misf_G6 → YBL011W_misfolding  (cytoplasm)

4488. YBL011W_degradation_misfolding_c
   YBL011W_misfolding → YBL011W_subunit  (cytoplasm)

4489. r_YBL011W_subunit_degradation
   986 H2O + 986 ATP + YBL011W_subunit → 986 H+ + 986 phosphate + 63 L-glutamate + 20 L-methionine + 50 L-alanine + 21 L-glutamine + 986 ADP + 36 L-aspartate + 38 L-glycine + 38 L-arginine + 33 L-asparagine + 64 L-serine + 9 L-cysteine + 19 L-histidine + 55 L-isoleucine + 37 L-proline + 37 L-threonine + 4 L-tryptophan + 24 L-tyrosine + 65 L-leucine + 59 L-lysine + 38 L-phenylalanine + 50 L-valine  (cytoplasm)

4490. YBL011W_COPII_TransM_ERGL1B_sec_Sec12p_Sar1p_Sec23p_Sec24p_Bet1p_Bos1p_complex Pre budding complex forming for soluble proteins (YBL011W_COPII_TransM_ERGL1B_sec_Sec12p_Sar1p_Sec23p_Sec24p_Bet1p_Bos1p_complex)
   H2O + GTP + YBL011W → H+ + phosphate + GDP + YBL011W_COP_coated  (endoplasmic reticulum)

4491. YBL011W Mature (YBL011W_Mature)
   YBL011W → YBL011W_mature  (Golgi)

4492. YBL013W folding into m (YBL013W_folding_m)
   YBL013W_peptide → YBL013W_folding  (mitochondrion)

4493. YBL013W Misfolding (YBL013W_misfold_m)
   YBL013W_folding → YBL013W_misfolding  (mitochondrion)

4494. YBL013W Misfolding (YBL013W_degradation_misfolding_m)
   YBL013W_misfolding → YBL013W_subunit  (mitochondrion)

4495. YBL020W ERAD misfold sec Kar2p complex (YBL020W_misfold_ERAD_sec_Kar2p_complex)
   14 H2O + 14 ATP + YBL020W → 14 H+ + 14 phosphate + 14 ADP + YBL020W_misf  (endoplasmic reticulum)

4496. YBL020W_ERAD2B
   YBL020W_misf → YBL020W_misf_G1  (endoplasmic reticulum)

4497. YBL020W_ER no real function3 (YBL020W_ERAD3B)
   YBL020W_misf_G1 → YBL020W_misf_G2  (endoplasmic reticulum)

4498. YBL020W_ER no real function4 (YBL020W_ERAD4B)
   YBL020W_misf_G2 → YBL020W_misf_G3  (endoplasmic reticulum)

4499. YBL020W_GPImisfoldII (YBL020W_ERAD5B)
   YBL020W_misf_G3 → YBL020W_misf_G4  (endoplasmic reticulum)

4500. YBL020W sec Cue1p Ubc6p Ubc7p Hrd1p Hrd3p Der1p complex (YBL020W_ERADM_sec_Cue1p_Ubc6p_Ubc7p_Hrd1p_Hrd3p_Der1p_complex)
   YBL020W_misf_G4 → YBL020W_misf_G5  (endoplasmic reticulum)

4501. YBL020W_ERADM2_sec_Cue1p_Ubc6p_Ubc7p_Doa10p_complex
   YBL020W_misf_G4 → YBL020W_misf_G5  (endoplasmic reticulum)

4502. YBL020W_cycle_accumulation
   YBL020W_misf → YBL020W_misf2  (endoplasmic reticulum)

4503. YBL020W cycle accumulation sec acc kar2p complex (YBL020W_cycle_accumulation_sec_acc_Kar2p_complex)
   140 H2O + 140 ATP + YBL020W_misf2 → 140 H+ + 140 phosphate + 140 ADP + YBL020W_misfolding_acc  (endoplasmic reticulum)

4504. YBL020W ERAD sec Dsk2p Rad23p Uba1p complex (YBL020W_ERAD7C_sec_Dsk2p_Rad23p_Uba1p_complex)
   YBL020W_misf_G6 → YBL020W_misfolding  (cytoplasm)

4505. YBL020W_degradation_misfolding_c
   YBL020W_misfolding → YBL020W_subunit  (cytoplasm)

4506. r_YBL020W_subunit_degradation
   718 H2O + 718 ATP + YBL020W_subunit → 718 H+ + 718 phosphate + 22 L-glutamate + 10 L-methionine + 27 L-alanine + 19 L-glutamine + 718 ADP + 17 L-aspartate + 26 L-glycine + 21 L-arginine + 29 L-asparagine + 44 L-serine + 7 L-cysteine + 7 L-histidine + 56 L-isoleucine + 12 L-proline + 29 L-threonine + 9 L-tryptophan + 23 L-tyrosine + 79 L-leucine + 31 L-lysine + 55 L-phenylalanine + 31 L-valine  (cytoplasm)

4507. YBL020W_COPII_TransM_ERGL1B_sec_Sec12p_Sar1p_Sec23p_Sec24p_Bet1p_Bos1p_complex Pre budding complex forming for soluble proteins (YBL020W_COPII_TransM_ERGL1B_sec_Sec12p_Sar1p_Sec23p_Sec24p_Bet1p_Bos1p_complex)
   H2O + GTP + YBL020W → H+ + phosphate + GDP + YBL020W_COP_coated  (endoplasmic reticulum)

4508. YBL020W Mature (YBL020W_Mature)
   YBL020W → YBL020W_mature  (Golgi)

4509. YBL030C folding into m (YBL030C_folding_m)
   YBL030C_peptide → YBL030C_folding  (mitochondrion)

4510. YBL030C Misfolding (YBL030C_misfold_m)
   YBL030C_folding → YBL030C_misfolding  (mitochondrion)

4511. YBL030C Misfolding (YBL030C_degradation_misfolding_m)
   YBL030C_misfolding → YBL030C_subunit  (mitochondrion)

4512. YBL033C folding into n (YBL033C_folding_n)
   YBL033C_peptide → YBL033C_folding  (nucleus)

4513. YBL033C Misfolding (YBL033C_misfold_n)
   YBL033C_folding → YBL033C_misfolding  (nucleus)

4514. YBL033C Misfolding (YBL033C_degradation_misfolding_n)
   YBL033C_misfolding → YBL033C_subunit  (nucleus)

4515. YBL039C folding into v (YBL039C_folding_v)
   YBL039C_peptide → YBL039C_folding  (vacuole)

4516. YBL039C Misfolding (YBL039C_misfold_v)
   YBL039C_folding → YBL039C_misfolding  (vacuole)

4517. YBL039C Misfolding (YBL039C_degradation_misfolding_v)
   YBL039C_misfolding → YBL039C_subunit  (vacuole)

4518. YBL042C ERAD misfold sec Kar2p complex (YBL042C_misfold_ERAD_sec_Kar2p_complex)
   16 H2O + 16 ATP + YBL042C → 16 H+ + 16 phosphate + 16 ADP + YBL042C_misf  (endoplasmic reticulum)

4519. YBL042C_ERAD2B
   YBL042C_misf → YBL042C_misf_G1  (endoplasmic reticulum)

4520. YBL042C_ER no real function3 (YBL042C_ERAD3B)
   YBL042C_misf_G1 → YBL042C_misf_G2  (endoplasmic reticulum)

4521. YBL042C_ER no real function4 (YBL042C_ERAD4B)
   YBL042C_misf_G2 → YBL042C_misf_G3  (endoplasmic reticulum)

4522. YBL042C_GPImisfoldII (YBL042C_ERAD5B)
   YBL042C_misf_G3 → YBL042C_misf_G4  (endoplasmic reticulum)

4523. YBL042C_Survaliancecplx formation of misfoled protein_Yos9p_Hrd3p_Hrd1p_Usa1p_Der1p (YBL042C_ERADL_sec_Cue1p_Ubc6p_Ubc7p_Yos9p_Hrd1p_Hrd3p_Der1p_Usa1p_complex)
   YBL042C_misf_G4 → YBL042C_misf_G5  (endoplasmic reticulum)

4524. YBL042C_cycle_accumulation
   YBL042C_misf → YBL042C_misf2  (endoplasmic reticulum)

4525. YBL042C cycle accumulation sec acc kar2p complex (YBL042C_cycle_accumulation_sec_acc_Kar2p_complex)
   160 H2O + 160 ATP + YBL042C_misf2 → 160 H+ + 160 phosphate + 160 ADP + YBL042C_misfolding_acc  (endoplasmic reticulum)

4526. YBL042C ERAD sec Dsk2p Rad23p Uba1p complex (YBL042C_ERAD7C_sec_Dsk2p_Rad23p_Uba1p_complex)
   YBL042C_misf_G6 → YBL042C_misfolding  (cytoplasm)

4527. YBL042C_degradation_misfolding_c
   YBL042C_misfolding → YBL042C_subunit  (cytoplasm)

4528. r_YBL042C_subunit_degradation
   830 H2O + 830 ATP + YBL042C_subunit → 830 H+ + 830 phosphate + 24 L-glutamate + 11 L-methionine + 49 L-alanine + 11 L-glutamine + 830 ADP + 30 L-aspartate + 41 L-glycine + 21 L-arginine + 35 L-asparagine + 52 L-serine + 11 L-cysteine + 5 L-histidine + 58 L-isoleucine + 22 L-proline + 40 L-threonine + 20 L-tryptophan + 36 L-tyrosine + 56 L-leucine + 34 L-lysine + 43 L-phenylalanine + 41 L-valine  (cytoplasm)

4529. YBL042C_COPII_TransM_ERGL1B_sec_Sec12p_Sar1p_Sec23p_Sec24p_Bet1p_Bos1p_complex Pre budding complex forming for soluble proteins (YBL042C_COPII_TransM_ERGL1B_sec_Sec12p_Sar1p_Sec23p_Sec24p_Bet1p_Bos1p_complex)
   H2O + GTP + YBL042C → H+ + phosphate + GDP + YBL042C_COP_coated  (endoplasmic reticulum)

4530. YBL042C Mature (YBL042C_Mature)
   YBL042C → YBL042C_mature  (Golgi)

4531. YBL045C folding into m (YBL045C_folding_m)
   YBL045C_peptide → YBL045C_folding  (mitochondrion)

4532. YBL045C Misfolding (YBL045C_misfold_m)
   YBL045C_folding → YBL045C_misfolding  (mitochondrion)

4533. YBL045C Misfolding (YBL045C_degradation_misfolding_m)
   YBL045C_misfolding → YBL045C_subunit  (mitochondrion)

4534. YBL064C folding into m (YBL064C_folding_m)
   YBL064C_peptide → YBL064C_folding  (mitochondrion)

4535. YBL064C Misfolding (YBL064C_misfold_m)
   YBL064C_folding → YBL064C_misfolding  (mitochondrion)

4536. YBL064C Misfolding (YBL064C_degradation_misfolding_m)
   YBL064C_misfolding → YBL064C_subunit  (mitochondrion)

4537. YBL080C folding into m (YBL080C_folding_m)
   YBL080C_peptide → YBL080C_folding  (mitochondrion)

4538. YBL080C Misfolding (YBL080C_misfold_m)
   YBL080C_folding → YBL080C_misfolding  (mitochondrion)

4539. YBL080C Misfolding (YBL080C_degradation_misfolding_m)
   YBL080C_misfolding → YBL080C_subunit  (mitochondrion)

4540. YBL082C ERAD misfold sec Kar2p complex (YBL082C_misfold_ERAD_sec_Kar2p_complex)
   11 H2O + 11 ATP + YBL082C → 11 H+ + 11 phosphate + 11 ADP + YBL082C_misf  (endoplasmic reticulum)

4541. YBL082C_ERAD2B
   YBL082C_misf → YBL082C_misf_G1  (endoplasmic reticulum)

4542. YBL082C_ER no real function3 (YBL082C_ERAD3B)
   YBL082C_misf_G1 → YBL082C_misf_G2  (endoplasmic reticulum)

4543. YBL082C_ER no real function4 (YBL082C_ERAD4B)
   YBL082C_misf_G2 → YBL082C_misf_G3  (endoplasmic reticulum)

4544. YBL082C_GPImisfoldII (YBL082C_ERAD5B)
   YBL082C_misf_G3 → YBL082C_misf_G4  (endoplasmic reticulum)

4545. YBL082C sec Cue1p Ubc6p Ubc7p Hrd1p Hrd3p Der1p complex (YBL082C_ERADM_sec_Cue1p_Ubc6p_Ubc7p_Hrd1p_Hrd3p_Der1p_complex)
   YBL082C_misf_G4 → YBL082C_misf_G5  (endoplasmic reticulum)

4546. YBL082C_ERADM2_sec_Cue1p_Ubc6p_Ubc7p_Doa10p_complex
   YBL082C_misf_G4 → YBL082C_misf_G5  (endoplasmic reticulum)

4547. YBL082C_cycle_accumulation
   YBL082C_misf → YBL082C_misf2  (endoplasmic reticulum)

4548. YBL082C cycle accumulation sec acc kar2p complex (YBL082C_cycle_accumulation_sec_acc_Kar2p_complex)
   110 H2O + 110 ATP + YBL082C_misf2 → 110 H+ + 110 phosphate + 110 ADP + YBL082C_misfolding_acc  (endoplasmic reticulum)

4549. YBL082C ERAD sec Dsk2p Rad23p Uba1p complex (YBL082C_ERAD7C_sec_Dsk2p_Rad23p_Uba1p_complex)
   YBL082C_misf_G6 → YBL082C_misfolding  (cytoplasm)

4550. YBL082C_degradation_misfolding_c
   YBL082C_misfolding → YBL082C_subunit  (cytoplasm)

4551. r_YBL082C_subunit_degradation
   595 H2O + 595 ATP + YBL082C_subunit → 595 H+ + 595 phosphate + 13 L-glutamate + 22 L-methionine + 32 L-alanine + 19 L-glutamine + 595 ADP + 14 L-aspartate + 16 L-glycine + 18 L-arginine + 16 L-asparagine + 31 L-serine + 10 L-cysteine + 13 L-histidine + 28 L-isoleucine + 22 L-proline + 19 L-threonine + 13 L-tryptophan + 22 L-tyrosine + 74 L-leucine + 20 L-lysine + 25 L-phenylalanine + 32 L-valine  (cytoplasm)

4552. YBL082C_COPII_TransM_ERGL1B_sec_Sec12p_Sar1p_Sec23p_Sec24p_Bet1p_Bos1p_complex Pre budding complex forming for soluble proteins (YBL082C_COPII_TransM_ERGL1B_sec_Sec12p_Sar1p_Sec23p_Sec24p_Bet1p_Bos1p_complex)
   H2O + GTP + YBL082C → H+ + phosphate + GDP + YBL082C_COP_coated  (endoplasmic reticulum)

4553. YBL082C Mature (YBL082C_Mature)
   YBL082C → YBL082C_mature  (Golgi)

4554. YBL091C ERAD misfold sec Kar2p complex (YBL091C_misfold_ERAD_sec_Kar2p_complex)
   11 H2O + 11 ATP + YBL091C → 11 H+ + 11 phosphate + 11 ADP + YBL091C_misf  (endoplasmic reticulum)

4555. YBL091C_ERAD2B
   YBL091C_misf → YBL091C_misf_G1  (endoplasmic reticulum)

4556. YBL091C_ER no real function3 (YBL091C_ERAD3B)
   YBL091C_misf_G1 → YBL091C_misf_G2  (endoplasmic reticulum)

4557. YBL091C_ER no real function4 (YBL091C_ERAD4B)
   YBL091C_misf_G2 → YBL091C_misf_G3  (endoplasmic reticulum)

4558. YBL091C_GPImisfoldII (YBL091C_ERAD5B)
   YBL091C_misf_G3 → YBL091C_misf_G4  (endoplasmic reticulum)

4559. YBL091C_Survaliancecplx formation of misfoled protein_Yos9p_Hrd3p_Hrd1p_Usa1p_Der1p (YBL091C_ERADL_sec_Cue1p_Ubc6p_Ubc7p_Yos9p_Hrd1p_Hrd3p_Der1p_Usa1p_complex)
   YBL091C_misf_G4 → YBL091C_misf_G5  (endoplasmic reticulum)

4560. YBL091C_cycle_accumulation
   YBL091C_misf → YBL091C_misf2  (endoplasmic reticulum)

4561. YBL091C cycle accumulation sec acc kar2p complex (YBL091C_cycle_accumulation_sec_acc_Kar2p_complex)
   110 H2O + 110 ATP + YBL091C_misf2 → 110 H+ + 110 phosphate + 110 ADP + YBL091C_misfolding_acc  (endoplasmic reticulum)

4562. YBL091C ERAD sec Dsk2p Rad23p Uba1p complex (YBL091C_ERAD7C_sec_Dsk2p_Rad23p_Uba1p_complex)
   YBL091C_misf_G6 → YBL091C_misfolding  (cytoplasm)

4563. YBL091C_degradation_misfolding_c
   YBL091C_misfolding → YBL091C_subunit  (cytoplasm)

4564. r_YBL091C_subunit_degradation
   547 H2O + 547 ATP + YBL091C_subunit → 547 H+ + 547 phosphate + 35 L-glutamate + 11 L-methionine + 29 L-alanine + 14 L-glutamine + 547 ADP + 33 L-aspartate + 31 L-glycine + 21 L-arginine + 22 L-asparagine + 19 L-serine + 4 L-cysteine + 14 L-histidine + 22 L-isoleucine + 17 L-proline + 24 L-threonine + 2 L-tryptophan + 18 L-tyrosine + 31 L-leucine + 37 L-lysine + 12 L-phenylalanine + 26 L-valine  (cytoplasm)

4565. YBL091C_s_COPII_normal_ERGL1A_sec_Sec12p_Sar1p_Sec23p_Sec24p_Erv29p_Bet1p_Bos1p_complex Pre budding complex forming for soluble proteins (YBL091C_COPII_normal_ERGL1A_sec_Sec12p_Sar1p_Sec23p_Sec24p_Erv29p_Bet1p_Bos1p_complex)
   H2O + GTP + YBL091C → H+ + phosphate + GDP + YBL091C_COP_coated  (endoplasmic reticulum)

4566. YBL091C Mature (YBL091C_Mature)
   YBL091C → YBL091C_mature  (Golgi)

4567. YBL098W folding into m (YBL098W_folding_m)
   YBL098W_peptide → YBL098W_folding  (mitochondrion)

4568. YBL098W Misfolding (YBL098W_misfold_m)
   YBL098W_folding → YBL098W_misfolding  (mitochondrion)

4569. YBL098W Misfolding (YBL098W_degradation_misfolding_m)
   YBL098W_misfolding → YBL098W_subunit  (mitochondrion)

4570. YBL099W folding into m (YBL099W_folding_m)
   YBL099W_peptide → YBL099W_folding  (mitochondrion)

4571. YBL099W Misfolding (YBL099W_misfold_m)
   YBL099W_folding → YBL099W_misfolding  (mitochondrion)

4572. YBL099W Misfolding (YBL099W_degradation_misfolding_m)
   YBL099W_misfolding → YBL099W_subunit  (mitochondrion)

4573. YBR002C ERAD misfold sec Kar2p complex (YBR002C_misfold_ERAD_sec_Kar2p_complex)
   7 H2O + 7 ATP + YBR002C → 7 H+ + 7 phosphate + 7 ADP + YBR002C_misf  (endoplasmic reticulum)

4574. YBR002C_ERAD2B
   YBR002C_misf → YBR002C_misf_G1  (endoplasmic reticulum)

4575. YBR002C_ER no real function3 (YBR002C_ERAD3B)
   YBR002C_misf_G1 → YBR002C_misf_G2  (endoplasmic reticulum)

4576. YBR002C_ER no real function4 (YBR002C_ERAD4B)
   YBR002C_misf_G2 → YBR002C_misf_G3  (endoplasmic reticulum)

4577. YBR002C_GPImisfoldII (YBR002C_ERAD5B)
   YBR002C_misf_G3 → YBR002C_misf_G4  (endoplasmic reticulum)

4578. YBR002C_Survaliancecplx formation of misfoled protein_Yos9p_Hrd3p_Hrd1p_Usa1p_Der1p (YBR002C_ERADL_sec_Cue1p_Ubc6p_Ubc7p_Yos9p_Hrd1p_Hrd3p_Der1p_Usa1p_complex)
   YBR002C_misf_G4 → YBR002C_misf_G5  (endoplasmic reticulum)

4579. YBR002C_cycle_accumulation
   YBR002C_misf → YBR002C_misf2  (endoplasmic reticulum)

4580. YBR002C cycle accumulation sec acc kar2p complex (YBR002C_cycle_accumulation_sec_acc_Kar2p_complex)
   70 H2O + 70 ATP + YBR002C_misf2 → 70 H+ + 70 phosphate + 70 ADP + YBR002C_misfolding_acc  (endoplasmic reticulum)

4581. YBR002C ERAD sec Dsk2p Rad23p Uba1p complex (YBR002C_ERAD7C_sec_Dsk2p_Rad23p_Uba1p_complex)
   YBR002C_misf_G6 → YBR002C_misfolding  (cytoplasm)

4582. YBR002C_degradation_misfolding_c
   YBR002C_misfolding → YBR002C_subunit  (cytoplasm)

4583. r_YBR002C_subunit_degradation
   371 H2O + 371 ATP + YBR002C_subunit → 371 H+ + 371 phosphate + 27 L-glutamate + 8 L-methionine + 16 L-alanine + 3 L-glutamine + 371 ADP + 15 L-aspartate + 18 L-glycine + 22 L-arginine + 10 L-asparagine + 21 L-serine + 5 L-cysteine + 7 L-histidine + 20 L-isoleucine + 8 L-proline + 16 L-threonine + 4 L-tryptophan + 6 L-tyrosine + 30 L-leucine + 21 L-lysine + 14 L-phenylalanine + 16 L-valine  (cytoplasm)

4584. YBR002C_s_COPII_normal_ERGL1A_sec_Sec12p_Sar1p_Sec23p_Sec24p_Erv29p_Bet1p_Bos1p_complex Pre budding complex forming for soluble proteins (YBR002C_COPII_normal_ERGL1A_sec_Sec12p_Sar1p_Sec23p_Sec24p_Erv29p_Bet1p_Bos1p_complex)
   H2O + GTP + YBR002C → H+ + phosphate + GDP + YBR002C_COP_coated  (endoplasmic reticulum)

4585. YBR002C Mature (YBR002C_Mature)
   YBR002C → YBR002C_mature  (Golgi)

4586. YBR003W folding into m (YBR003W_folding_m)
   YBR003W_peptide → YBR003W_folding  (mitochondrion)

4587. YBR003W Misfolding (YBR003W_misfold_m)
   YBR003W_folding → YBR003W_misfolding  (mitochondrion)

4588. YBR003W Misfolding (YBR003W_degradation_misfolding_m)
   YBR003W_misfolding → YBR003W_subunit  (mitochondrion)

4589. YBR004C_GPI_the luminal part of the protein is attached to a GPI anchor via a phosphoethanolaminethe luminal part of the protein is attached to a GPI anchor via a phosphoethanolamine_GPIR_complex (YBR004C_GPIRI_sec_GPIR_complex)
   6-O-2-O-((2-aminoethyl)phosphoryl)-alpha-D-mannosyl-(1-2)-{alpha-D-mannosyl-2-O-((2-aminoethyl)phosphoryl)-(1-2)-alpha-D-mannosyl-(1-6)-2-O-((2-aminoethyl)phosphoryl)-alpha-D-mannosyl-(1-4)-alpha-D-glucosaminyl}-O-acyl-1-phosphatidyl-1D-myo-inositol + YBR004C → H2O + YBR004C_GPI_G1  (endoplasmic reticulum)

4590. YBR004C_GPI_removal of the unsaturated acyl chain at the sn-2 position of diacylglycerol to form lyso-GPI_Per1p (YBR004C_GPIRIII_sec_Per1p_complex)
   H2O + YBR004C_GPI_G2 → oleate + YBR004C_GPI_G3  (endoplasmic reticulum)

4591. YBR004C_GPI_C26 saturated acyl chain is transferred to the sn-2 position_Gup1p (YBR004C_GPIRIV_sec_Gup1p_complex)
   hexacosanoyl-CoA + YBR004C_GPI_G3 → H+ + CoA + YBR004C_GPI_G4  (endoplasmic reticulum)

4592. YBR004C_degradation_misfolding_c
   YBR004C_misfolding → YBR004C_subunit  (cytoplasm)

4593. r_YBR004C_subunit_degradation
   535 H2O + 535 ATP + YBR004C_subunit → 535 H+ + 535 phosphate + 10 L-glutamate + 4 L-methionine + 22 L-alanine + 14 L-glutamine + 535 ADP + 9 L-aspartate + 12 L-glycine + 13 L-arginine + 20 L-asparagine + 43 L-serine + 8 L-cysteine + 5 L-histidine + 38 L-isoleucine + 19 L-proline + 19 L-threonine + 14 L-tryptophan + 25 L-tyrosine + 51 L-leucine + 25 L-lysine + 42 L-phenylalanine + 20 L-valine  (cytoplasm)

4594. YBR004C GPI G6 M8 GLNG Golgi N linked glycosylation I sec Och1p complex (YBR004C_GLNG_Golgi_N_linked_glycosylation_I_sec_Och1p_complex)
   2 GDP-alpha-D-mannose + YBR004C_GPI_G6_M8 → 2 GDP + YBR004C_GPI_G6_M8_GNG_G1  (Golgi)

4595. YBR004C GPI G6 M8 GLNG Golgi N linked glycosylation II sec MPOLI complex (YBR004C_GLNG_Golgi_N_linked_glycosylation_II_sec_MPOLI_complex)
   18 GDP-alpha-D-mannose + YBR004C_GPI_G6_M8_GNG_G1 → 18 GDP + YBR004C_GPI_G6_M8_GNG_G2  (Golgi)

4596. YBR004C GPI G6 M8 GLNG Golgi N linked glycosylation III sec MPoLII complex (YBR004C_GLNG_Golgi_N_linked_glycosylation_III_sec_MPoLII_complex)
   60 GDP-alpha-D-mannose + YBR004C_GPI_G6_M8_GNG_G2 → 60 GDP + YBR004C_GPI_G6_M8_GNG_G3  (Golgi)

4597. YBR004C GPI G6 M8 GLNG Golgi N linked glycosylation II sec Mnn1p Mnn2p Mnn5p complex (YBR004C_GLNG_Golgi_N_linked_glycosylation_II_sec_Mnn1p_Mnn2p_Mnn5p_complex)
   2 GDP-alpha-D-mannose + YBR004C_GPI_G6_M8_GNG_G3 → 2 GDP + YBR004C_GPI_G6_M8_GNG_G4  (Golgi)

4598. YBR004C_GPI_G6_M8_GNG_G4 Mature (YBR004C_Mature)
   YBR004C_GPI_G6_M8_GNG_G4 → YBR004C_GPI_G6_M8_GNG_G4_mature  (Golgi)

4599. YBR021W ERAD misfold sec Kar2p complex (YBR021W_misfold_ERAD_sec_Kar2p_complex)
   16 H2O + 16 ATP + YBR021W → 16 H+ + 16 phosphate + 16 ADP + YBR021W_misf  (endoplasmic reticulum)

4600. YBR021W_ERAD2B
   YBR021W_misf → YBR021W_misf_G1  (endoplasmic reticulum)

4601. YBR021W_ER no real function3 (YBR021W_ERAD3B)
   YBR021W_misf_G1 → YBR021W_misf_G2  (endoplasmic reticulum)

4602. YBR021W_ER no real function4 (YBR021W_ERAD4B)
   YBR021W_misf_G2 → YBR021W_misf_G3  (endoplasmic reticulum)

4603. YBR021W_GPImisfoldII (YBR021W_ERAD5B)
   YBR021W_misf_G3 → YBR021W_misf_G4  (endoplasmic reticulum)

4604. YBR021W_Survaliancecplx formation of misfoled protein_Yos9p_Hrd3p_Hrd1p_Usa1p_Der1p (YBR021W_ERADL_sec_Cue1p_Ubc6p_Ubc7p_Yos9p_Hrd1p_Hrd3p_Der1p_Usa1p_complex)
   YBR021W_misf_G4 → YBR021W_misf_G5  (endoplasmic reticulum)

4605. YBR021W_cycle_accumulation
   YBR021W_misf → YBR021W_misf2  (endoplasmic reticulum)

4606. YBR021W cycle accumulation sec acc kar2p complex (YBR021W_cycle_accumulation_sec_acc_Kar2p_complex)
   160 H2O + 160 ATP + YBR021W_misf2 → 160 H+ + 160 phosphate + 160 ADP + YBR021W_misfolding_acc  (endoplasmic reticulum)

4607. YBR021W ERAD sec Dsk2p Rad23p Uba1p complex (YBR021W_ERAD7C_sec_Dsk2p_Rad23p_Uba1p_complex)
   YBR021W_misf_G6 → YBR021W_misfolding  (cytoplasm)

4608. YBR021W_degradation_misfolding_c
   YBR021W_misfolding → YBR021W_subunit  (cytoplasm)

4609. r_YBR021W_subunit_degradation
   822 H2O + 822 ATP + YBR021W_subunit → 822 H+ + 822 phosphate + 24 L-glutamate + 16 L-methionine + 51 L-alanine + 15 L-glutamine + 822 ADP + 22 L-aspartate + 37 L-glycine + 21 L-arginine + 29 L-asparagine + 64 L-serine + 16 L-cysteine + 11 L-histidine + 46 L-isoleucine + 26 L-proline + 25 L-threonine + 22 L-tryptophan + 33 L-tyrosine + 54 L-leucine + 29 L-lysine + 49 L-phenylalanine + 44 L-valine  (cytoplasm)